Cardiolipin Biosynthesis CL(8:0/i-15:0/16:0/a-25:0) (SMP0393542)

Organism: Homo sapiens
Category: Metabolite Pathway / Metabolic

Reactions among these elements
1. Dihydroxyacetone phosphate + NADH => Glycerol 3-phosphate + NAD; catalysed by Glycerol-3-phosphate dehydrogenase [NAD(+)], cytoplasmic (GPD1)
2. Octanoyl-CoA + Glycerol 3-phosphate => Coenzyme A + LysoPA(8:0/0:0); catalysed by Glycerol-3-phosphate acyltransferase (GPAM)
3. LysoPA(8:0/0:0) + Isopentadecanoyl-CoA => Coenzyme A + PA(8:0/i-15:0); catalysed by 1-Acyl-sn-glycerol-3-phosphate acyltransferase epsilon

Proteins
Glycerol-3-phosphate dehydrogenase [NAD(+)], cytoplasmic (GPD1, P21695); 1-Acyl-sn-glycerol-3-phosphate acyltransferase epsilon (AGPAT5, Q9NUQ2); Phosphatidate cytidylyltransferase 2 (CDS2, O95674); CDP-diacylglycerol--glycerol-3-phosphate 3-phosphatidyltransferase, mitochondrial (PGS1, Q32NB8); Phosphatidylglycerophosphatase and protein-tyrosine phosphatase 1 (PTPMT1, Q8WUK0); Cardiolipin synthase (CRLS1, Q9UJA2); Glycerol-3-phosphate acyltransferase

Genes in the diagram
GPAM

Metabolites
Coenzyme A; Cytidine monophosphate; Cytidine triphosphate; Dihydroxyacetone phosphate; Glycerol 3-phosphate; Hydrogen Ion; Isopentadecanoyl-CoA; LysoPA(8:0/0:0); NAD; NADH; Octanoyl-CoA; PA(8:0/i-15:0); PG(16:0/16:0); Phosphate; Pyrophosphate; Water

Description
Cardiolipin (CL) is an important component of the inner mitochondrial membrane where it constitutes about 20% of the total lipid composition. It is essential for the optimal function of numerous enzymes that are involved in mitochondrial energy metabolism (Wikipedia). Cardiolipin biosynthesis occurs mainly in the mitochondria, but there also exists an alternative synthesis route for CDP-diacylglycerol that takes place in the endoplasmic reticulum. This second route may supplement this pathway. All membrane-localized enzymes are coloured dark green in the image. First, dihydroxyacetone phosphate (or glycerone phosphate) from glycolysis is used by the cytosolic enzyme glycerol-3-phosphate dehydrogenase [NAD(+)] to synthesize sn-glycerol 3-phosphate. Second, the mitochondrial outer membrane enzyme glycerol-3-phosphate acyltransferase esterifies an acyl-group to the sn-1 position of sn-glycerol 3-phosphate to form 1-acyl-sn-glycerol 3-phosphate (lysophosphatidic acid or LPA). Third, the enzyme 1-acyl-sn-glycerol-3-phosphate acyltransferase converts LPA into phosphatidic acid (PA or 1,2-diacyl-sn-glycerol 3-phosphate) by esterifying an acyl-group to the sn-2 position of the glycerol backbone. PA is then transferred to the inner mitochondrial membrane to continue cardiolipin synthesis. Fourth, magnesium-dependent phosphatidate cytidylyltransferase catalyzes the conversion of PA into CDP-diacylglycerol. Fifth, CDP-diacylglycerol--glycerol-3-phosphate 3-phosphatidyltransferase synthesizes phosphatidylglycerophosphate (PGP). Sixth, phosphatidylglycerophosphatase and protein-tyrosine phosphatase dephosphorylates PGP to form phosphatidylglycerol (PG). Last, cardiolipin synthase catalyzes the synthesis of cardiolipin by transferring a phosphatidyl group from a second CDP-diacylglycerol to PG. It requires a divalent metal cation cofactor.

References
PMID 16678169, PMID 21173190, PMID 22409430, PMID 16460752, PMID 24549054, PMID 7772607, PMID 14702039, PMID 17974005